One subsystem of 1410621.0 (lanl/friendlyNets), a genome-scale metabolic model of Lachnospiraceae bacterium AD3010: 6 reactions and 1 gene.
The model file names no subsystems; reactions are grouped by the subsystem or pathway that their identifiers have in BiGG, VMH, KEGG or MetaCyc, so a group may be only a fragment of its pathway.

1. Biotin:CoA ligase (AMP-forming), EC 6.2.1.11, 6.3.4.10, 6.3.4.11
   BIOT + ATP -> PPi + Biotinyl-5-AMP  (cytosol)
   Genes: MCX4269648.1

2. Biotinyl-5'-AMP:apo-[carboxylase] ligase (AMP-forming), EC 6.3.4.10, 6.3.4.11, 6.3.4.15
   Biotinyl-5-AMP + Apo-[carboxylase] <-> AMP + H+ + Holo-[carboxylase]  (cytosol)
   Genes: MCX4269648.1

3. pimelyl-[acyl-carrier protein] methyl ester hydrolase, EC 3.1.1.85
   O-[S-(6-methoxycarbonylhexanoyl)pantetheine-4'-phosphoryl]-L-serine(1-) residue + H2O -> 7-Hydroxy-7-oxoheptanoyl-[acyl-carrier protein] + Methanol  (cytosol)

4. RXN-11484, EC 2.3.1.47
   L-Alanine + H+ + 7-Hydroxy-7-oxoheptanoyl-[acyl-carrier protein] -> CO2 + 8-Amino-7-oxononanoate + ACP  (cytosol)

5. S-Adenosyl-L-methionine:8-amino-7-oxononanoate aminotransferase, EC 2.6.1.62
   8-Amino-7-oxononanoate + S-Adenosyl-L-methionine -> 7-8-Diaminononanoate + S-Adenosyl-4-methylthio-2-oxobutanoate  (cytosol)

6. 7,8-Diaminononanoate:carbon-dioxide cyclo-ligase, EC 6.3.3.3
   ATP + CO2 + 7-8-Diaminononanoate -> Dethiobiotin + ADP + Phosphate + 3 H+  (cytosol)

Subsystem: Biotin metabolism